Phosphonate and phosphinate metabolism in an organism or community that the file does not name
Subsystem of 1101 (emmaatlls/git_repository_emma), a genome-scale metabolic model of an organism or community that the file does not name. It holds 3 reactions and 2 genes.
The model file names no subsystems; reactions are grouped by the subsystem or pathway that their identifiers have in BiGG, VMH, KEGG or MetaCyc, so a group may be only a fragment of its pathway.

1. 2 aminoethylphosphonate pyruvate transaminase
   2-Aminoethylphosphonate + Pyruvate ⇌ L-Alanine + Phosphonoacetaldehyde + H+  (cytosol)
   Genes: HAOEBK_01325

2. Phosphonoaldehyde dehydrogenase   NADH
   NADH + O2 + Phosphonoacetaldehyde ⇌ H2O + NAD+ + Phosphonoacetate  (cytosol)

3. Phosphonoacetate hydrolase
   H2O + Phosphonoacetate → Acetate + Phosphate  (cytosol)
   Genes: HAOEBK_03521